# Ascorbate Metabolism (SMP0382991)

Organism: Parabacteroides goldsteinii dnLKV18
Category: Metabolite Pathway / Metabolic
Propagated by homology from SMP0000814

## Description
E. coli is able to utilize L-ascorbate (vitamin C) as the sole source of carbon under anaerobic and aerobic conditions. Ascorbic acid in the cytoplasm is processed through a spontaneous reaction with a hydrogen ion and hydrogen peroxide, producing water, dehydroascorbic acid and ascorbic acid. Dehydroascorbic acid reacts with water spontaneously producing an isomer, dehydroascorbate (bicyclic form). The compound then loses a hydrogen ion resulting in a 2,3-Diketo-L-gulonate which is then reduced through a NADH dependent 2,3 diketo-L-gulonate reductase, releasing a NAD and 3-Dehydro-L-gulonate. 3-Dehydro-L-gulonate is phosphorylated through an ATP mediated L-xylulose/3-keto-L-gulonate kinase resulting in an ADP, hydrogen ion and a 3-Keto-L-gulonate 6 phosphate. L-ascorbate can also be imported and converted to L-ascorbate-6-phosphate by the L-ascorbate PTS transporter. L-ascorbate-6-phosphate reacts with a probable L-ascorbate-6-phosphate lactonase ulaG, resulting in a 3-keto-L-gulonate 6-phosphate. The compound 3-keto-L-gulonate 6-phosphate can then be processed aerobically or anaerobically. Aerobic: 3-keto-L-gulonate 6-phosphate is decarboxylated by a 3-keto-L-gulonate-6-phosphate decarboxylase ulaD, releasing carbon dioxide and L-xylulose-5-phosphate, which is then changed into an isomer by L-ribulose-5-phosphate 3-epimerase ulaE, resulting in L-ribulose 5-phosphate. The product also changes into a different isomer through a L-ribulose-5-phosphate 4-epimerase ulaF resulting in Xylulose 5-phosphate, which is finally used as part of the pentose phosphate pathway. Anaerobic: 3-keto-L-gulonate 6-phosphate is decarboxylated by 3-keto-L-gulonate 6-phosphate decarboxylase sgbH, releasing carbon dioxide and L-xylulose-5-phosphate, which is changed into an isomer by predicted L-xylulose 5-phosphate 3-epimerase, resulting in L-ribulose 5-phosphate. The product again changes into a different isomer through a L-ribulose-5-phosphate 4-epimerase resulting in Xylulose 5-phosphate. Xylulose 5-phosphate then continues as part of the pentose phosphate pathway. Expression of the ula regulon is regulated by the L-ascorbate 6-phosphate-binding repressor UlaR and by cAMP-CRP. Under aerobic conditions, metabolism of L-ascorbate is hindered by the special reactivity and toxicity of this compound in the presence of oxygen.